Glutathione metabolism in Faecalicatena fissicatena (metagenomic species pangenome msp_1747)
Subsystem of Gut microbiome atlas model msp_1747, a genome-scale metabolic model of Faecalicatena fissicatena (metagenomic species pangenome msp_1747). It holds 10 reactions.
The model file names no subsystems; reactions are grouped by the subsystem or pathway that their identifiers have in BiGG, VMH, KEGG or MetaCyc, so a group may be only a fragment of its pathway.

1. Isocitrate:NADP+ oxidoreductase (decarboxylating) (rxn00198), EC 1.1.1.42
   NADP + Isocitrate → NADPH + CO2 + 2-Oxoglutarate  (cytosol)

2. S-adenosylmethioninamine:cadaverine 3-aminopropyltransferase (rxn12049), EC 2.5.1.16
   S-Adenosylmethioninamine + Cadaverine → H+ + 5-Methylthioadenosine + Aminopropylcadaverine  (cytosol)

3. glutathione:NADP+ oxidoreductase (rxn00086), EC 1.6.4.2, 1.8.1.7
   NADPH + H+ + Oxidized glutathione → NADP + 2 GSH  (cytosol)

4. Glutathione:hydrogen-peroxide oxidoreductase (rxn00205), EC 1.11.1.9
   H2O2 + 2 GSH → 2 H2O + Oxidized glutathione  (cytosol)

5. glutathione hydralase (periplasmic) (rxn00350), EC 2.3.2.2, 3.4.11.4
   H2O + GSH ⇌ L-Glutamate + Cys-Gly  (cytosol)

6. L-Glutamate:L-cysteine gamma-ligase (ADP-forming) (rxn00646), EC 6.3.2.2
   ATP + L-Glutamate + L-Cysteine → ADP + Phosphate + H+ + gamma-Glutamylcysteine  (cytosol)

7. membrane alanyl aminopeptidase (rxn00650), EC 3.4.11.2, 3.4.11.1, 3.4.11.23, 3.4.13.3
   H2O + Cys-Gly ⇌ Glycine + L-Cysteine  (cytosol)

8. (5-Glutamyl)-peptide:amino-acid 5-glutamyltransferase (rxn05952), EC 2.3.2.2
   GSH + L-Amino acid ⇌ Cys-Gly + (5-L-Glutamyl)-L-amino acid  (cytosol)

9. 2'-deoxyribonucleoside-diphosphate:tryparedoxin-disulfide (rxn12053), EC 1.17.4.1
   H2O + 2'-Deoxyribonucleoside diphosphate + Tryparedoxin disulfide → 2 H+ + Ribonucleoside diphosphate + Tryparedoxin  (cytosol)

10. 2'-deoxyribonucleoside-diphosphate:trypanothione-disulfide (rxn12054), EC 1.17.4.1
   TSH + Ribonucleoside diphosphate → H2O + TSST + 2'-Deoxyribonucleoside diphosphate  (cytosol)